A KEGG organism pathway
Organism: Streptococcus sp. A12 (Prokaryotes > Bacteria > Bacilli > Streptococcus)
Genes are placed on KEGG's reference pathway by orthology. The organism may not use every step.

[Reaction sequence 1 (genes listed for only part of it)]
Step 1: Ammonia => L-Glutamine. ATP + L-Glutamate + Ammonia <=> ADP + Orthophosphate + L-Glutamine (R00253, EC 6.3.1.2). Catalysed by glutamine synthetase: ATM98_05995.
Step 2: L-Glutamine => Carbamoyl phosphate. 2 ATP + L-Glutamine + HCO3- + H2O <=> 2 ADP + Orthophosphate + L-Glutamate + Carbamoyl phosphate (R00575, EC 6.3.5.5). Catalysed by carbamoyl-phosphate synthase large subunit: ATM98_02855; carbamoyl-phosphate synthase small subunit: ATM98_02860.
Step 3: Carbamoyl phosphate => L-Citrulline. Carbamoyl phosphate + L-Ornithine <=> Orthophosphate + L-Citrulline (R01398, EC 2.1.3.3). Catalysed by ornithine carbamoyltransferase: ATM98_00990.
Step 4: L-Citrulline => N-(L-Arginino)succinate. Reaction R01954. No gene is listed for this step.
Step 5: N-(L-Arginino)succinate => L-Arginine. Reaction R01086. No gene is listed for this step.
Step 6: L-Arginine => CO2 + Ammonia. Reaction R13308. No gene is listed for this step.

[Further reactions]
Ammonia <=> Carbamoyl phosphate. ATP + Ammonia + HCO3- <=> ADP + Carbamoyl phosphate + H2O (R00150, EC 2.7.2.2). Catalysed by carbamate kinase: ATM98_00995.
L-Glutamate <=> Ammonia. L-Glutamate + NADP+ + H2O <=> 2-Oxoglutarate + Ammonia + NADPH + H+ (R00248, EC 1.4.1.4). Catalysed by glutamate dehydrogenase (NADP+): ATM98_05315.
L-Arginine <=> L-Citrulline. L-Arginine + H2O <=> L-Citrulline + Ammonia (R00552, EC 3.5.3.6). Catalysed by arginine deiminase: ATM98_00985.
L-Glutamine => Ammonia. L-Glutamine + H2O <=> L-Glutamate + Ammonia (R00256, EC 6.3.5.5). Catalysed by carbamoyl-phosphate synthase large subunit: ATM98_02855; carbamoyl-phosphate synthase small subunit: ATM98_02860.
2-Oxoglutarate => L-Glutamate. L-Alanine + 2-Oxoglutarate <=> Pyruvate + L-Glutamate (R00258, EC 2.6.1.2). Catalysed by alanine-synthesizing transaminase: ATM98_05025.

[Compounds on the reference map, across all species]
CO2; Ammonia; L-Glutamate; 2-Oxoglutarate; L-Aspartate; L-Arginine; L-Glutamine; L-Ornithine; Urea; Fumarate; Carbamoyl phosphate; HCO3-; L-Citrulline; N-Acetylornithine; N-Acetyl-L-glutamate; Urea-1-carboxylate; N-Acetyl-L-glutamate 5-semialdehyde; N-(L-Arginino)succinate; N-Acetyl-L-glutamate 5-phosphate; N-Acetyl-L-citrulline; LysW-L-glutamate; LysW-L-glutamyl 5-phosphate; LysW-L-glutamate 5-semialdehyde; LysW-L-ornithine

This pathway is Arginine biosynthesis - Streptococcus sp. A12.
KEGG pathway stra00220
Class: Metabolism > Amino acid metabolism

[Related pathways]
Citrate cycle (TCA cycle); Pyrimidine metabolism; Alanine, aspartate and glutamate metabolism; Arginine and proline metabolism; D-Amino acid metabolism; Nitrogen metabolism
